Glycine, serine and threonine metabolism in an organism or community that the file does not name
Subsystem of Peptoniphilus_1 (cgj-tang/MAMBO_MCMC_run), a genome-scale metabolic model of an organism or community that the file does not name. It holds 13 reactions and 11 genes.
The model file names no subsystems; reactions are grouped by the subsystem or pathway that their identifiers have in BiGG, VMH, KEGG or MetaCyc, so a group may be only a fragment of its pathway.

reaction | equation | compartment | EC | gene rule | PMID
rxn01302_c0: L-Homoserine:NADP+ oxidoreductase | NADP + L-Homoserine <-> NADPH + H+ + L-Aspartate4-semialdehyde | cytosol_0 | 1.1.1.3 | (kb|g.2614.peg.1520) or (kb|g.2614.peg.1187) | -
rxn01301_c0: L-Homoserine:NAD+ oxidoreductase | NAD + L-Homoserine <-> NADH + H+ + L-Aspartate4-semialdehyde | cytosol_0 | 1.1.1.3 | (kb|g.2614.peg.1520) or (kb|g.2614.peg.1187) | -
rxn01101_c0: 3-Phospho-D-glycerate:NAD+ 2-oxidoreductase | NAD + 3-Phosphoglycerate <-> NADH + H+ + 3-Phosphonooxypyruvate | cytosol_0 | 1.1.1.95 | kb|g.2614.peg.419 | -
rxn01300_c0: ATP:L-homoserine O-phosphotransferase | ATP + L-Homoserine <-> ADP + O-Phospho-L-homoserine | cytosol_0 | 2.7.1.39 | kb|g.2614.peg.1325 | -
rxn01069_c0: O-Phospho-L-homoserine phospho-lyase (adding water) | H2O + O-Phospho-L-homoserine -> Phosphate + H+ + L-Threonine | cytosol_0 | 4.2.3.1, 4.2.99.2 | kb|g.2614.peg.1534 | -
rxn00541_c0: L-Threonine acetaldehyde-lyase | L-Threonine <-> Glycine + Acetaldehyde | cytosol_0 | 4.1.2.5 | kb|g.2614.peg.1048 | -
rxn00692_c0: 5,10-Methylenetetrahydrofolate:glycine hydroxymethyltransferase | H2O + Glycine + 5-10-Methylenetetrahydrofolate <-> L-Serine + Tetrahydrofolate | cytosol_0 | 2.1.2.1 | kb|g.2614.peg.793 | -
rxn00165_c0: L-serine ammonia-lyase | L-Serine <-> NH3 + Pyruvate | cytosol_0 | 4.2.1.13, 4.3.1.17, 4.3.1.19 | (kb|g.2614.peg.338) and unknown gene | -
rxn00337_c0: ATP:L-aspartate 4-phosphotransferase | ATP + L-Aspartate + H+ <-> ADP + 4-Phospho-L-aspartate | cytosol_0 | 2.7.2.4 | kb|g.2614.peg.1486 | -
rxn01643_c0: L-Aspartate-4-semialdehyde:NADP+ oxidoreductase (phosphorylating) | NADPH + 4-Phospho-L-aspartate -> NADP + Phosphate + L-Aspartate4-semialdehyde | cytosol_0 | 1.2.1.11 | kb|g.2614.peg.1547 | -
rxn00420_c0: L-O-Phosphoserine phosphohydrolase | H2O + phosphoserine -> Phosphate + L-Serine + H+ | cytosol_0 | 3.1.3.3 | kb|g.2614.peg.1040 | -
rxn00274_c0: Succinyl-CoA:glycine C-succinyl-transferase(decarboxylating) | CoA + L-2-Amino-acetoacetate -> Acetyl-CoA + Glycine | cytosol_0 | 2.3.1.29 | unknown gene | -
rxn02667_c0: 1 Aminopropan 2 ol NAD oxidoreductase | NAD + 1-Aminopropan-2-ol -> NADH + H+ + Aminoacetone | cytosol_0 | 1.1.1.75 | unknown gene | -

Genes: kb|g.2614.peg.1048, kb|g.2614.peg.1520, kb|g.2614.peg.1187, kb|g.2614.peg.419, kb|g.2614.peg.1534, kb|g.2614.peg.1325, kb|g.2614.peg.793, kb|g.2614.peg.338, kb|g.2614.peg.1486, kb|g.2614.peg.1547, kb|g.2614.peg.1040